One subsystem of blankName (saracardoso/Metabolic_Models), a genome-scale metabolic model of Homo sapiens: 4034 reactions and 586 genes (part 1 of 21).

reaction | equation | compartment | EC | gene rule | PMID
MAR07294 | glucosyl-(alpha-D-mannosyl)6-beta-D-mannosyl-diacetylchitobiosyl-L-asparagine (protein) [endoplasmic reticulum] => glucosyl-(alpha-D-mannosyl)6-beta-D-mannosyl-diacetylchitobiosyl-L-asparagine (protein) [Golgi apparatus] | several | - | - | -
MAR07295 | (alpha-D-Glucosyl)3-(alpha-D-mannosyl)8-beta-D-mannosyl-diacetylchitobiosyl-L-asparagine (protein) [endoplasmic reticulum] => (alpha-D-Glucosyl)3-(alpha-D-mannosyl)8-beta-D-mannosyl-diacetylchitobiosyl-L-asparagine (protein) [Golgi apparatus] | several | - | - | - Closed in the default model.
MAR07296 | (alpha-D-Glucosyl)2-(alpha-D-mannosyl)8-beta-D-mannosyl-diacetylchitobiosyl-L-asparagine (protein) [endoplasmic reticulum] => (alpha-D-Glucosyl)2-(alpha-D-mannosyl)8-beta-D-mannosyl-diacetylchitobiosyl-L-asparagine (protein) [Golgi apparatus] | several | - | - | - Closed in the default model.
MAR07297 | (alpha-D-Glucosyl)-(alpha-D-mannosyl)8-beta-D-mannosyl-diacetylchitobiosyl-L-asparagine (protein) [endoplasmic reticulum] => (alpha-D-Glucosyl)-(alpha-D-mannosyl)8-beta-D-mannosyl-diacetylchitobiosyl-L-asparagine (protein) [Golgi apparatus] | several | - | - | - Closed in the default model.
MAR07298 | glucosyl-(alpha-D-mannosyl)7-beta-D-mannosyl-diacetylchitobiosyl-L-asparagine, isoform B (protein) [endoplasmic reticulum] => glucosyl-(alpha-D-mannosyl)7-beta-D-mannosyl-diacetylchitobiosyl-L-asparagine, isoform B (protein) [Golgi apparatus] | several | - | - | - Closed in the default model.
MAR07299 | glucosyl-(alpha-D-mannosyl)7-beta-D-mannosyl-diacetylchitobiosyl-L-asparagine, isoform C (protein) [endoplasmic reticulum] => glucosyl-(alpha-D-mannosyl)7-beta-D-mannosyl-diacetylchitobiosyl-L-asparagine, isoform C (protein) [Golgi apparatus] | several | - | - | - Closed in the default model.
MAR07300 | (alpha-D-mannosyl)7-beta-D-mannosyl-diacetylchitobiosyl-L-asparagine, isoform B (protein) [endoplasmic reticulum] => (alpha-D-mannosyl)7-beta-D-mannosyl-diacetylchitobiosyl-L-asparagine, isoform B (protein) [Golgi apparatus] | several | - | - | - Closed in the default model.
MAR02514 | (4Z,7Z,10Z,13Z,16Z,19Z)-docosahexaenoyl-CoA [cytosol] <=> (4Z,7Z,10Z,13Z,16Z,19Z)-docosahexaenoyl-CoA [peroxisome] | several | - | - | -
MAR02412 | (4Z,7Z,10Z,13Z,16Z)-docosapentaenoyl-CoA [cytosol] <=> (4Z,7Z,10Z,13Z,16Z)-docosapentaenoyl-CoA [peroxisome] | several | - | - | -
MAR03106 | acetyl-CoA [cytosol] <=> acetyl-CoA [peroxisome] | several | - | - | -
MAR03481 | phytanoyl-CoA [cytosol] <=> phytanoyl-CoA [peroxisome] | several | - | SCP2 | -
MAR03517 | 4(R),8-dimethyl-nonanoyl-CoA [cytosol] <=> 4(R),8-dimethyl-nonanoyl-CoA [peroxisome] | several | - | - | -
MAR01619 | 3alpha,7alpha,12alpha-trihydroxy-5beta-cholestanate [cytosol] => 3alpha,7alpha,12alpha-trihydroxy-5beta-cholestanate [endoplasmic reticulum] | several | 6.2.1.7 | SLC27A5 or SLC27A2 | 12543708 Closed in the default model.
MAR01620 | 3alpha,7alpha,12alpha-trihydroxy-5beta-cholestanate [cytosol] => 3alpha,7alpha,12alpha-trihydroxy-5beta-cholestanate [mitochondria] | several | 6.2.1.7 | SLC27A5 or SLC27A2 | 12543708 Closed in the default model.
Lipid, Flip-Flop Intracellular Transport | 3alpha,7alpha,12alpha-trihydroxy-5beta-cholestanate [mitochondria] => 3alpha,7alpha,12alpha-trihydroxy-5beta-cholestanate [peroxisome] | several | 2.3.1.21 | - | 12840657 Closed in the default model.
MAR01622 | 3alpha,7alpha,12alpha-trihydroxy-5beta-cholestanate [cytosol] + ATP [cytosol] + H2O [cytosol] => 3alpha,7alpha,12alpha-trihydroxy-5beta-cholestanate [peroxisome] + ADP [cytosol] + H+ [cytosol] + Pi [cytosol] | several | - | ABCD3 | 17173541 Closed in the default model.
MAR01623 | 3alpha,7alpha,12alpha-trihydroxy-5beta-cholestanate [cytosol] => 3alpha,7alpha,12alpha-trihydroxy-5beta-cholestanate [peroxisome] | several | - | - | - Closed in the default model.
MAR01629 | 25(R)THCA-CoA [cytosol] <=> 25(R)THCA-CoA [peroxisome] | several | 1.14.13.95 | CYP8B1 | 12543708
MAR01630 | 25(R)THCA-CoA [cytosol] <=> 25(R)THCA-CoA [mitochondria] | several | 1.14.13.95 | CYP8B1 | 12543708
MAR01631 | 25(R)THCA-CoA [cytosol] => 25(R)THCA-CoA [endoplasmic reticulum] | several | 1.14.13.95 | CYP8B1 | 12543708 Closed in the default model.
Postulated Transport Reaction | 25(R)THCA-CoA [endoplasmic reticulum] + ATP [endoplasmic reticulum] + H2O [endoplasmic reticulum] => 25(R)THCA-CoA [peroxisome] + ADP [endoplasmic reticulum] + H+ [endoplasmic reticulum] + Pi [endoplasmic reticulum] | several | - | - | 12543708, 17034878 Closed in the default model.
MAR01665 | cholate [peroxisome] => cholate [cytosol] | several | 6.2.1.7 | SLC27A5 or SLC27A2 | 12543708
MAR01850 | cholate [cytosol] <=> cholate [endoplasmic reticulum] | several | - | - | 15975683
MAR08658 | ATP [cytosol] + cholate [cytosol] + H2O [cytosol] => ADP [cytosol] + cholate [extracellular] + H+ [cytosol] + Pi [cytosol] | several | - | ABCB11 or ABCC3 | - Closed in the default model.
MAR08659 | cholate [extracellular] + HCO3- [cytosol] => cholate [cytosol] + HCO3- [extracellular] | several | - | SLCO1A2 or SLCO1B3 or SLCO1B1 | - Closed in the default model.
MAR06060 | GSH [cytosol] + HCO3- [cytosol] + lithocholate [extracellular] <=> GSH [extracellular] + HCO3- [extracellular] + lithocholate [cytosol] | several | - | SLCO1A2 and SLCO1B3 | 11076394, 11076396, 14579113
MAR06061 | GSH [cytosol] + HCO3- [cytosol] + taurolithocholate [extracellular] <=> GSH [extracellular] + HCO3- [extracellular] + taurolithocholate [cytosol] | several | - | SLCO1A2 and SLCO1B3 | 11076394, 11076396, 14579113
MAR06062 | glycolithocholate [extracellular] + GSH [cytosol] + HCO3- [cytosol] <=> glycolithocholate [cytosol] + GSH [extracellular] + HCO3- [extracellular] | several | - | SLCO1A2 and SLCO1B3 | 11076394, 11076396, 14579113
MAR06064 | GSH [cytosol] + HCO3- [cytosol] + tauroursodeoxycholate [extracellular] <=> GSH [extracellular] + HCO3- [extracellular] + tauroursodeoxycholate [cytosol] | several | - | SLCO1A2 and SLCO1B3 | 11076394, 11076396, 14579113
MAR06065 | glycoursodeoxycholate [extracellular] + GSH [cytosol] + HCO3- [cytosol] <=> glycoursodeoxycholate [cytosol] + GSH [extracellular] + HCO3- [extracellular] | several | - | SLCO1A2 and SLCO1B3 | 11076394, 11076396, 14579113
MAR06066 | GSH [cytosol] + HCO3- [cytosol] + sulfoglycolithocholate [extracellular] <=> GSH [extracellular] + HCO3- [extracellular] + sulfoglycolithocholate [cytosol] | several | - | SLCO1A2 and SLCO1B3 | 11076394, 11076396, 14579113
MAR06095 | bilirubin [extracellular] + GSH [cytosol] + HCO3- [cytosol] <=> bilirubin [cytosol] + GSH [extracellular] + HCO3- [extracellular] | several | - | SLCO1A2 and SLCO1B3 | 11076394, 11076396, 14579113
MAR04765 | bilirubin [cytosol] <=> bilirubin [endoplasmic reticulum] | several | - | - | 12883891, 12856180, 11023036, 1554704, 18021224, 4553030, 793184, 8725559, 8781017, 12739169
MAR05004 | bilirubin [cytosol] + Na+ [cytosol] => bilirubin [endoplasmic reticulum] + Na+ [endoplasmic reticulum] | several | - | CP | 11023036, 1554704, 18021224, 4553030, 8725559 Closed in the default model.
MAR06097 | GSH [cytosol] + HCO3- [cytosol] + thyroxine [extracellular] <=> GSH [extracellular] + HCO3- [extracellular] + thyroxine [cytosol] | several | - | SLCO1A2 and SLCO1B3 | 11076394, 11076396, 14579113
MAR06103 | GSH [cytosol] + HCO3- [cytosol] + leukotriene C4 [extracellular] <=> GSH [extracellular] + HCO3- [extracellular] + leukotriene C4 [cytosol] | several | - | SLCO1B1 | 11076394, 11076396, 14579113
MAR06220 | 20-hydroxy-arachidonate [cytosol] + GSH [extracellular] + HCO3- [extracellular] => 20-hydroxy-arachidonate [extracellular] + GSH [cytosol] + HCO3- [cytosol] | several | - | SLCO2A1 | 11076394, 11076396, 14579113 Closed in the default model.
MAR08771 | ATP [cytosol] + GSH [cytosol] + H2O [cytosol] => ADP [cytosol] + GSH [mitochondria] + H+ [cytosol] + Pi [cytosol] | several | - | - | - Closed in the default model.
MAR06391 | AKG [cytosol] + GSH [mitochondria] <=> AKG [mitochondria] + GSH [cytosol] | several | - | SLC25A11 | 15845418
MAR08022 | AKG [cytosol] + L-2-aminoadipate [mitochondria] <=> AKG [mitochondria] + L-2-aminoadipate [cytosol] | several | - | SLC25A21 | -
MAR04237 | 2-oxoadipate [cytosol] + AKG [mitochondria] => 2-oxoadipate [mitochondria] + AKG [cytosol] | several | - | SLC25A21 | 14598172 Closed in the default model.
MAR06014 | AKG [cytosol] + pyruvate [extracellular] => AKG [extracellular] + pyruvate [cytosol] | several | - | SLC16A8 or SLC16A6 or SLC16A7 or SLC16A3 or SLC16A1 or SLC16A4 or SLC16A5 | 12739169 Closed in the default model.
MAR04933 | AKG [extracellular] + Na+ [extracellular] => AKG [cytosol] + Na+ [cytosol] | several | - | SLC25A19 | 11287335, 11327718 Closed in the default model.
MAR06022 | acetate [extracellular] + AKG [cytosol] => acetate [cytosol] + AKG [extracellular] | several | - | SLC16A8 or SLC16A6 or SLC16A7 or SLC16A3 or SLC16A1 or SLC16A4 or SLC16A5 | 12739169 Closed in the default model.
MAR06001 | acetate [cytosol] + acetoacetate [extracellular] => acetate [extracellular] + acetoacetate [cytosol] | several | - | SLC16A8 or SLC16A6 or SLC16A7 or SLC16A3 or SLC16A1 or SLC16A4 or SLC16A5 | 12739169 Closed in the default model.
MAR04934 | acetate [extracellular] + Na+ [extracellular] => acetate [cytosol] + Na+ [cytosol] | several | - | - | 12107270, 12739169, 12829793, 17245649, 18375207, 8476015, 8557697, 9786900 Closed in the default model.
MAR06015 | acetate [cytosol] + pyruvate [extracellular] => acetate [extracellular] + pyruvate [cytosol] | several | - | SLC16A8 or SLC16A6 or SLC16A7 or SLC16A3 or SLC16A1 or SLC16A4 or SLC16A5 | 12739169 Closed in the default model.
MAR04935 | acetate [extracellular] + H+ [extracellular] => acetate [cytosol] + H+ [cytosol] | several | - | SLC16A8 or SLC16A6 or SLC16A7 or SLC16A3 or SLC16A1 or SLC16A4 or SLC16A5 | 12107270, 12739169, 12829793, 17173541, 17245649, 18305372, 18375207, 8476015, 8557697, 9651205, 9786900 Closed in the default model.
MAR06031 | acetate [cytosol] + formate [extracellular] => acetate [extracellular] + formate [cytosol] | several | - | SLC16A8 or SLC16A6 or SLC16A7 or SLC16A3 or SLC16A1 or SLC16A4 or SLC16A5 | 12739169 Closed in the default model.
MAR06008 | 2-hydroxybutyrate [cytosol] + acetate [extracellular] => 2-hydroxybutyrate [extracellular] + acetate [cytosol] | several | - | SLC16A8 or SLC16A6 or SLC16A7 or SLC16A3 or SLC16A1 or SLC16A4 or SLC16A5 | 12739169 Closed in the default model.
MAR06007 | 2-hydroxybutyrate [cytosol] + pyruvate [extracellular] <=> 2-hydroxybutyrate [extracellular] + pyruvate [cytosol] | several | - | SLC16A8 or SLC16A6 or SLC16A7 or SLC16A3 or SLC16A1 or SLC16A4 or SLC16A5 | 12739169
MAR06054 | (R)-3-hydroxybutanoate [cytosol] + 2-hydroxybutyrate [extracellular] => (R)-3-hydroxybutanoate [extracellular] + 2-hydroxybutyrate [cytosol] | several | - | SLC16A8 or SLC16A6 or SLC16A7 or SLC16A3 or SLC16A1 or SLC16A4 or SLC16A5 | 12739169 Closed in the default model.
MAR05018 | (R)-3-hydroxybutanoate [extracellular] + H+ [extracellular] => (R)-3-hydroxybutanoate [cytosol] + H+ [cytosol] | several | - | SLC16A8 or SLC16A6 or SLC16A7 or SLC16A3 or SLC16A1 or SLC16A4 or SLC16A5 | 12739169, 18305372 Closed in the default model.
MAR06021 | (R)-3-hydroxybutanoate [cytosol] + pyruvate [extracellular] => (R)-3-hydroxybutanoate [extracellular] + pyruvate [cytosol] | several | - | SLC16A8 or SLC16A6 or SLC16A7 or SLC16A3 or SLC16A1 or SLC16A4 or SLC16A5 | 12739169 Closed in the default model.
MAR06052 | (R)-3-hydroxybutanoate [cytosol] + butyrate [extracellular] <=> (R)-3-hydroxybutanoate [extracellular] + butyrate [cytosol] | several | - | SLC16A8 or SLC16A6 or SLC16A7 or SLC16A3 or SLC16A1 or SLC16A4 or SLC16A5 | 12739169
MAR06019 | butyrate [cytosol] + pyruvate [extracellular] <=> butyrate [extracellular] + pyruvate [cytosol] | several | - | SLC16A8 or SLC16A6 or SLC16A7 or SLC16A3 or SLC16A1 or SLC16A4 or SLC16A5 | 12739169
MAR00155 | butyrate [extracellular] => butyrate [cytosol] | several | - | SLC27A6 or FABP3 or SLC27A1 or CD36 or SLC27A3 or FABP2 or FABP1 or FABP7 or FABP5 or SLC27A4 or FABP6 or FABP4 or FABP12 or FABP9 | - Closed in the default model.
MAR06039 | butyrate [cytosol] + formate [extracellular] <=> butyrate [extracellular] + formate [cytosol] | several | - | SLC16A8 or SLC16A6 or SLC16A7 or SLC16A3 or SLC16A1 or SLC16A4 or SLC16A5 | 12739169
MAR06012 | 2-hydroxybutyrate [cytosol] + butyrate [extracellular] => 2-hydroxybutyrate [extracellular] + butyrate [cytosol] | several | - | SLC16A8 or SLC16A6 or SLC16A7 or SLC16A3 or SLC16A1 or SLC16A4 or SLC16A5 | 12739169 Closed in the default model.
MAR08075 | 2-hydroxybutyrate [extracellular] + H+ [extracellular] => 2-hydroxybutyrate [cytosol] + H+ [cytosol] | several | - | SLC16A7 or SLC16A3 or SLC16A1 | - Closed in the default model.
MAR06006 | 2-hydroxybutyrate [cytosol] + acetoacetate [extracellular] => 2-hydroxybutyrate [extracellular] + acetoacetate [cytosol] | several | - | SLC16A8 or SLC16A6 or SLC16A7 or SLC16A3 or SLC16A1 or SLC16A4 or SLC16A5 | 12739169 Closed in the default model.
MAR06000 | acetoacetate [cytosol] + pyruvate [extracellular] => acetoacetate [extracellular] + pyruvate [cytosol] | several | - | SLC16A8 or SLC16A6 or SLC16A7 or SLC16A3 or SLC16A1 or SLC16A4 or SLC16A5 | 12739169 Closed in the default model.
MAR04976 | acetoacetate [extracellular] + H+ [extracellular] => acetoacetate [cytosol] + H+ [cytosol] | several | - | SLC16A8 or SLC16A6 or SLC16A7 or SLC16A3 or SLC16A1 or SLC16A4 or SLC16A5 | 12107270, 12739169, 12829793, 17173541, 17245649, 18305372, 18375207, 8476015, 8557697, 9786900 Closed in the default model.
MAR06002 | acetoacetate [cytosol] + formate [extracellular] => acetoacetate [extracellular] + formate [cytosol] | several | - | SLC16A8 or SLC16A6 or SLC16A7 or SLC16A3 or SLC16A1 or SLC16A4 or SLC16A5 | 12739169 Closed in the default model.
MAR06004 | acetoacetate [extracellular] + L-lactate [cytosol] => acetoacetate [cytosol] + L-lactate [extracellular] | several | - | SLC16A8 or SLC16A6 or SLC16A7 or SLC16A3 or SLC16A1 or SLC16A4 or SLC16A5 | 12739169 Closed in the default model.
MAR06003 | acetoacetate [cytosol] + propanoate [extracellular] => acetoacetate [extracellular] + propanoate [cytosol] | several | - | SLC16A8 or SLC16A6 or SLC16A7 or SLC16A3 or SLC16A1 or SLC16A4 or SLC16A5 | 12739169 Closed in the default model.
MAR06025 | acetoacetate [extracellular] + AKG [cytosol] => acetoacetate [cytosol] + AKG [extracellular] | several | - | SLC16A8 or SLC16A6 or SLC16A7 or SLC16A3 or SLC16A1 or SLC16A4 or SLC16A5 | 12739169 Closed in the default model.
MAR06005 | acetoacetate [cytosol] + retinoate [extracellular] => acetoacetate [extracellular] + retinoate [cytosol] | several | - | SLC16A8 or SLC16A6 or SLC16A7 or SLC16A3 or SLC16A1 or SLC16A4 or SLC16A5 | 12739169 Closed in the default model.
MAR06046 | acetoacetate [cytosol] + butyrate [extracellular] <=> acetoacetate [extracellular] + butyrate [cytosol] | several | - | SLC16A8 or SLC16A6 or SLC16A7 or SLC16A3 or SLC16A1 or SLC16A4 or SLC16A5 | 12739169
MAR06047 | (R)-3-hydroxybutanoate [cytosol] + acetoacetate [extracellular] => (R)-3-hydroxybutanoate [extracellular] + acetoacetate [cytosol] | several | - | SLC16A8 or SLC16A6 or SLC16A7 or SLC16A3 or SLC16A1 or SLC16A4 or SLC16A5 | 12739169 Closed in the default model.
MAR04977 | acetoacetate [cytosol] + H+ [cytosol] => acetoacetate [mitochondria] + H+ [mitochondria] | several | - | SLC16A1 | 12739169, 18305372
MAR05426 | acetoacetate [cytosol] + pyruvate [mitochondria] => acetoacetate [mitochondria] + pyruvate [cytosol] | several | - | - | - Closed in the default model.
MAR06020 | pyruvate [cytosol] + retinoate [extracellular] => pyruvate [extracellular] + retinoate [cytosol] | several | - | SLC16A8 or SLC16A6 or SLC16A7 or SLC16A3 or SLC16A1 or SLC16A4 or SLC16A5 | 12739169 Closed in the default model.
MAR04928 | H+ [extracellular] + pyruvate [extracellular] => H+ [cytosol] + pyruvate [cytosol] | several | - | SLC16A8 or SLC16A6 or SLC16A7 or SLC16A3 or SLC16A1 or SLC16A4 or SLC16A5 | 12739169, 18305372 Closed in the default model.
MAR04926 | H+ [cytosol] + pyruvate [cytosol] => H+ [mitochondria] + pyruvate [mitochondria] | several | - | MPC1 or MPC2 or MPC1L | 12739169, 18305372
MAR04930 | H+ [cytosol] + pyruvate [cytosol] <=> H+ [peroxisome] + pyruvate [peroxisome] | several | - | SLC16A8 or SLC16A6 or SLC16A7 or SLC16A3 or SLC16A1 or SLC16A4 or SLC16A5 | 12739169, 18305372
MAR06016 | formate [cytosol] + pyruvate [extracellular] => formate [extracellular] + pyruvate [cytosol] | several | - | SLC16A8 or SLC16A6 or SLC16A7 or SLC16A3 or SLC16A1 or SLC16A4 or SLC16A5 | 12739169 Closed in the default model.
MAR06009 | 2-hydroxybutyrate [cytosol] + formate [extracellular] => 2-hydroxybutyrate [extracellular] + formate [cytosol] | several | - | SLC16A8 or SLC16A6 or SLC16A7 or SLC16A3 or SLC16A1 or SLC16A4 or SLC16A5 | 12739169 Closed in the default model.
MAR06037 | formate [cytosol] + propanoate [extracellular] => formate [extracellular] + propanoate [cytosol] | several | - | SLC16A8 or SLC16A6 or SLC16A7 or SLC16A3 or SLC16A1 or SLC16A4 or SLC16A5 | 12739169 Closed in the default model.
MAR06023 | AKG [cytosol] + formate [extracellular] => AKG [extracellular] + formate [cytosol] | several | - | SLC16A8 or SLC16A6 or SLC16A7 or SLC16A3 or SLC16A1 or SLC16A4 or SLC16A5 | 12739169 Closed in the default model.
MAR05992 | AKG [extracellular] + 3 Na+ [extracellular] => AKG [cytosol] + 3 Na+ [cytosol] | several | - | SLC13A3 | 12739168, 12915942 Closed in the default model.
MAR06024 | AKG [cytosol] + propanoate [extracellular] => AKG [extracellular] + propanoate [cytosol] | several | - | SLC16A8 or SLC16A6 or SLC16A7 or SLC16A3 or SLC16A1 or SLC16A4 or SLC16A5 | 12739169 Closed in the default model.
MAR06029 | (R)-3-hydroxybutanoate [cytosol] + AKG [extracellular] => (R)-3-hydroxybutanoate [extracellular] + AKG [cytosol] | several | - | SLC16A8 or SLC16A6 or SLC16A7 or SLC16A3 or SLC16A1 or SLC16A4 or SLC16A5 | 12739169 Closed in the default model.
MAR06026 | AKG [cytosol] + L-lactate [extracellular] => AKG [extracellular] + L-lactate [cytosol] | several | - | SLC16A8 or SLC16A6 or SLC16A7 or SLC16A3 or SLC16A1 or SLC16A4 or SLC16A5 | 12739169 Closed in the default model.
MAR06030 | 2-hydroxybutyrate [cytosol] + AKG [extracellular] => 2-hydroxybutyrate [extracellular] + AKG [cytosol] | several | - | SLC16A8 or SLC16A6 or SLC16A7 or SLC16A3 or SLC16A1 or SLC16A4 or SLC16A5 | 12739169 Closed in the default model.
MAR06027 | AKG [cytosol] + butyrate [extracellular] => AKG [extracellular] + butyrate [cytosol] | several | - | SLC16A8 or SLC16A6 or SLC16A7 or SLC16A3 or SLC16A1 or SLC16A4 or SLC16A5 | 12739169 Closed in the default model.
Transport of Kynurenic Acid | AKG [cytosol] + 4-hydroxy-2-quinolinecarboxylic acid [extracellular] <=> 4-hydroxy-2-quinolinecarboxylic acid [cytosol] + AKG [extracellular] | several | - | SLC22A8 or SLC22A6 | -
Transport of 2-Oxoadipate by Alpha-Ketoglutarate Antiport | 2-oxoadipate [cytosol] + AKG [extracellular] => AKG [cytosol] + 2-oxoadipate [extracellular] | several | 3.1.1.4 | - | - Closed in the default model.
MAR06028 | AKG [cytosol] + retinoate [extracellular] => AKG [extracellular] + retinoate [cytosol] | several | - | SLC16A8 or SLC16A6 or SLC16A7 or SLC16A3 or SLC16A1 or SLC16A4 or SLC16A5 | 12739169 Closed in the default model.
Transport of Homovanillate by Oat3 | AKG [extracellular] + homovanillate [cytosol] <=> AKG [cytosol] + homovanillate [extracellular] | several | - | SLC22A8 | 11967025, 12679720, 21865262
MAR09623 | AKG [cytosol] + dehydroepiandrosterone sulfate [extracellular] => AKG [extracellular] + dehydroepiandrosterone sulfate [cytosol] | several | - | SLC22A7 or SLC22A11 | - Closed in the default model.
Transport of 3-Hydroxy-Glutarate, Extracellular, Antiport | AKG [extracellular] + 3-Hydroxy-Glutarate [cytosol] <=> AKG [cytosol] + 3-Hydroxy-Glutarate [extracellular] | several | - | SLC22A8 | -
MAR09624 | AKG [cytosol] + estrone 3-sulfate [extracellular] => AKG [extracellular] + estrone 3-sulfate [cytosol] | several | - | SLC22A7 or SLC22A11 | - Closed in the default model.
Transport of 2-Hydroxy-Glutarate, Extracellular, Antiport | AKG [extracellular] + 2-Hydroxy-Glutarate [cytosol] => AKG [cytosol] + 2-Hydroxy-Glutarate [extracellular] | several | - | SLC22A8 | - Closed in the default model.
MAR04851 | AKG [cytosol] + succinate [mitochondria] => AKG [mitochondria] + succinate [cytosol] | several | - | SLC25A10 | 14598172, 17173541, 18406340, 10585886, 4424886, 4441366, 5099217, 8329439 Closed in the default model.
MAR04852 | AKG [cytosol] + malate [mitochondria] <=> AKG [mitochondria] + malate [cytosol] | several | - | SLC25A11 | 14598172, 17173541, 18406340, 10585886, 4424886, 4441366, 5099217, 8329439
MAR06286 | AKG [mitochondria] + citrate [cytosol] + H+ [cytosol] => AKG [cytosol] + citrate [mitochondria] + H+ [mitochondria] | several | - | SLC25A1 | 14598172 Closed in the default model.
MAR06330 | AKG [cytosol] + Pi [mitochondria] => AKG [mitochondria] + Pi [cytosol] | several | - | SLC25A10 | 14598172, 10585886, 4424886, 4441366, 5099217, 8329439 Closed in the default model.
MAR06289 | AKG [mitochondria] + H+ [cytosol] + isocitrate [cytosol] => AKG [cytosol] + H+ [mitochondria] + isocitrate [mitochondria] | several | - | SLC25A1 | 14598172 Closed in the default model.
MAR00713 | AKG [cytosol] + isocitrate [peroxisome] => AKG [peroxisome] + isocitrate [cytosol] | several | - | HIF1A | 16919238, 14598172, 18406340, 8132483, 16919238, 17173541
MAR06290 | H+ [cytosol] + isocitrate [cytosol] + succinate [mitochondria] => H+ [mitochondria] + isocitrate [mitochondria] + succinate [cytosol] | several | - | SLC25A1 | 14598172 Closed in the default model.
MAR04972 | citrate [cytosol] + isocitrate [mitochondria] => citrate [mitochondria] + isocitrate [cytosol] | several | - | SLC25A1 | 14598172 Closed in the default model.
MAR04964 | citrate [mitochondria] + H+ [mitochondria] + malate [cytosol] => citrate [cytosol] + H+ [cytosol] + malate [mitochondria] | several | - | SLC25A1 | 14598172, 18406340, 8132483, 16919238, 17173541 Closed in the default model.
MAR06287 | citrate [cytosol] + H+ [cytosol] + succinate [mitochondria] => citrate [mitochondria] + H+ [mitochondria] + succinate [cytosol] | several | - | SLC25A1 | 14598172 Closed in the default model.
MAR04971 | citrate [mitochondria] + PEP [cytosol] => citrate [cytosol] + PEP [mitochondria] | several | - | SLC25A1 | 14598172 Closed in the default model.
MAR06288 | citrate [cytosol] + H+ [cytosol] + oxalate [mitochondria] => citrate [mitochondria] + H+ [mitochondria] + oxalate [cytosol] | several | - | SLC25A1 | 14598172 Closed in the default model.
MAR04957 | citrate [mitochondria] => citrate [cytosol] | several | - | - | -
Citrate Transport, Mitochondrial | citrate [cytosol] + malate [mitochondria] => citrate [mitochondria] + malate [cytosol] | several | 4.2.1.56 | SLC25A1 | 14598172 Closed in the default model.
MAR06276 | cis-aconitate [cytosol] + citrate [mitochondria] => cis-aconitate [mitochondria] + citrate [cytosol] | several | - | SLC25A1 | 14598172 Closed in the default model.
MAR06298 | cis-aconitate [mitochondria] + PEP [cytosol] => cis-aconitate [cytosol] + PEP [mitochondria] | several | - | SLC25A1 | 14598172 Closed in the default model.
MAR06277 | cis-aconitate [cytosol] + isocitrate [mitochondria] => cis-aconitate [mitochondria] + isocitrate [cytosol] | several | - | SLC25A1 | 14598172 Closed in the default model.
Mitochondrial Carrier (Mc) Tcdb:2.A.29.7.2 | AKG [cytosol] + cis-aconitate [mitochondria] => AKG [mitochondria] + cis-aconitate [cytosol] | several | - | SLC25A1 | 14598172, 16919238, 17173541, 18406340, 8132483 Closed in the default model.
MAR06293 | AKG [mitochondria] + cis-aconitate [cytosol] + H+ [cytosol] => AKG [cytosol] + cis-aconitate [mitochondria] + H+ [mitochondria] | several | - | SLC25A1 | 14598172 Closed in the default model.
MAR07797 | AKG [cytosol] => AKG [peroxisome] | several | - | - | - Closed in the default model.
Mitochondrial Carrier (Mc) Tcdb:2.A.29.7.2 | AKG [cytosol] + isocitrate [mitochondria] => AKG [mitochondria] + isocitrate [cytosol] | several | - | SLC25A1 | 14598172, 16919238, 17173541, 18406340, 8132483 Closed in the default model.
MAR06291 | H+ [cytosol] + isocitrate [cytosol] + malate [mitochondria] => H+ [mitochondria] + isocitrate [mitochondria] + malate [cytosol] | several | - | SLC25A1 | 14598172
MAR06297 | isocitrate [mitochondria] + PEP [cytosol] <=> isocitrate [cytosol] + PEP [mitochondria] | several | - | SLC25A1 | 14598172
MAR06292 | H+ [cytosol] + isocitrate [cytosol] + oxalate [mitochondria] => H+ [mitochondria] + isocitrate [mitochondria] + oxalate [cytosol] | several | - | SLC25A1 | 14598172 Closed in the default model.
Mitochondrial Carrier (Mc) Tcdb:2.A.29.7.2 | isocitrate [mitochondria] + malate [cytosol] => isocitrate [cytosol] + malate [mitochondria] | several | - | SLC25A1 | 14598172, 16919238, 17173541, 18406340, 8132483 Closed in the default model.
MAR06986 | isocitrate [cytosol] <=> isocitrate [peroxisome] | several | - | - | -
Transport of Isocitrate | isocitrate [extracellular] <=> isocitrate [cytosol] | several | - | - | -
MAR03949 | malate [mitochondria] + OAA [cytosol] => malate [cytosol] + OAA [mitochondria] | several | - | - | - Closed in the default model.
MAR04855 | fumarate [cytosol] + malate [mitochondria] <=> fumarate [mitochondria] + malate [cytosol] | several | - | SLC25A11 | 14598172, 17173541, 18406340, 10585886, 4424886, 4441366, 5099217, 8329439
MAR04865 | malate [cytosol] + Pi [mitochondria] => malate [mitochondria] + Pi [cytosol] | several | - | SLC25A10 | 14598172, 10585886, 4424886, 4441366, 5099217, 8329439 Closed in the default model.
MAR06295 | cis-aconitate [cytosol] + H+ [cytosol] + malate [mitochondria] => cis-aconitate [mitochondria] + H+ [mitochondria] + malate [cytosol] | several | - | SLC25A1 | 14598172 Closed in the default model.
Mitochondrial Carrier (Mc) Tcdb:2.A.29.7.2 | cis-aconitate [mitochondria] + succinate [cytosol] => cis-aconitate [cytosol] + succinate [mitochondria] | several | - | SLC25A1 | 14598172, 16919238, 17173541, 18406340, 8132483 Closed in the default model.
MAR06294 | cis-aconitate [cytosol] + H+ [cytosol] + succinate [mitochondria] => cis-aconitate [mitochondria] + H+ [mitochondria] + succinate [cytosol] | several | - | SLC25A1 | 14598172 Closed in the default model.
Mitochondrial Carrier (Mc) Tcdb:2.A.29.7.2 | cis-aconitate [mitochondria] + malate [cytosol] => cis-aconitate [cytosol] + malate [mitochondria] | several | - | SLC25A1 | 14598172, 16919238, 17173541, 18406340, 8132483 Closed in the default model.
MAR06296 | cis-aconitate [cytosol] + H+ [cytosol] + oxalate [mitochondria] => cis-aconitate [mitochondria] + H+ [mitochondria] + oxalate [cytosol] | several | - | SLC25A1 | 14598172 Closed in the default model.
Mitochondrial Carrier (Mc) Tcdb:2.A.29.7.2 | cis-aconitate [mitochondria] + oxalate [cytosol] => cis-aconitate [cytosol] + oxalate [mitochondria] | several | - | SLC25A1 | 14598172, 16919238, 17173541, 18406340, 8132483 Closed in the default model.
Transport of Cis-Aconitate, Extracellular | cis-aconitate [cytosol] + 3 Na+ [cytosol] => 3 Na+ [extracellular] + cis-aconitate [extracellular] | several | - | - | - Closed in the default model.
MAR06531 | 2 chloride [extracellular] + oxalate [cytosol] => 2 chloride [cytosol] + oxalate [extracellular] | several | - | SLC26A6 | - Closed in the default model.
MAR05990 | chloride [cytosol] + K+ [cytosol] => chloride [extracellular] + K+ [extracellular] | several | - | SLC12A7 or SLC12A4 or SLC12A5 or SLC12A6 | 12739168, 8663127 Closed in the default model.
MAR04956 | 2 chloride [extracellular] + K+ [extracellular] + Na+ [extracellular] => 2 chloride [cytosol] + K+ [cytosol] + Na+ [cytosol] | several | - | SLC12A2 or SLC12A1 | 12739168, 8640224 Closed in the default model.
Bicarbonate Transport (HCl/ (Hcl/NaHCO3 Exchange) | chloride [cytosol] + H+ [cytosol] + HCO3- [extracellular] + Na+ [extracellular] <=> chloride [extracellular] + H+ [extracellular] + HCO3- [cytosol] + Na+ [cytosol] | several | - | SLC4A8 or SLC4A10 | 14722772
MAR05454 | chloride [extracellular] + 2 Na+ [extracellular] + taurine [extracellular] => chloride [cytosol] + 2 Na+ [cytosol] + taurine [cytosol] | several | - | SLC6A6 | 12719981
Betaine Transport by Bgt | betaine [extracellular] + chloride [extracellular] + Na+ [extracellular] <=> betaine [cytosol] + chloride [cytosol] + Na+ [cytosol] | several | - | SLC6A12 | -
MAR08890 | betaine [cytosol] => betaine [mitochondria] | several | - | - | - Closed in the default model.
GABA Transport by Bgt | 4-aminobutyrate [extracellular] + chloride [extracellular] + Na+ [extracellular] <=> 4-aminobutyrate [cytosol] + chloride [cytosol] + Na+ [cytosol] | several | - | SLC6A12 | -
MAR07738 | 3 4-aminobutyrate [cytosol] + ATP [cytosol] + H2O [cytosol] => 3 4-aminobutyrate [extracellular] + ADP [cytosol] + H+ [cytosol] + Pi [cytosol] | several | - | SLC32A1 | - Closed in the default model.
MAR04691 | 4-aminobutyrate [extracellular] + 2 Na+ [extracellular] => 4-aminobutyrate [cytosol] + 2 Na+ [cytosol] | several | - | SLC6A13 or SLC6A12 or SLC6A11 or SLC6A1 | - Closed in the default model.
MAR04692 | 4-aminobutyrate [cytosol] <=> 4-aminobutyrate [mitochondria] | several | - | - | -
GABA Secretion via Secretory Vesicle (ATP Driven) | 4-aminobutyrate [cytosol] + ATP [cytosol] + H2O [cytosol] => 4-aminobutyrate [extracellular] + ADP [cytosol] + H+ [cytosol] + Pi [cytosol] | several | - | SLC32A1 | 12750892, 15383652 Closed in the default model.
MAR08354 | 4-aminobutyrate [extracellular] + H+ [extracellular] => 4-aminobutyrate [cytosol] + H+ [cytosol] | several | - | SLC36A1 | -
MAR09604 | 4-aminobutyrate [extracellular] + 2 chloride [extracellular] + 3 Na+ [extracellular] => 4-aminobutyrate [cytosol] + 2 chloride [cytosol] + 3 Na+ [cytosol] | several | - | SLC6A12 | - Closed in the default model.
2-Methylbutyrylglycine Transport, Extracellular | chloride [cytosol] + 3 Na+ [cytosol] + 2-methylbutyrylglycine [cytosol] => chloride [extracellular] + 3 Na+ [extracellular] + 2-methylbutyrylglycine [extracellular] | several | - | SLC6A5 | 16899062, 2345678, 15817498, 12719981 Closed in the default model.
MAR05455 | chloride [extracellular] + glycine [extracellular] + 2 Na+ [extracellular] => chloride [cytosol] + glycine [cytosol] + 2 Na+ [cytosol] | several | - | SLC6A9 or SLC6A14 | 12719981 Closed in the default model.
3-Methyl-Crotonyl-Glycine Transport, Extracellular | chloride [cytosol] + 3 Na+ [cytosol] + 3-methylcrotonoylglycine [cytosol] => chloride [extracellular] + 3 Na+ [extracellular] + 3-methylcrotonoylglycine [extracellular] | several | - | SLC6A5 | 20649585, 12719981 Closed in the default model.
MAR05457 | chloride [extracellular] + glycine [extracellular] + 3 Na+ [extracellular] => chloride [cytosol] + glycine [cytosol] + 3 Na+ [cytosol] | several | - | SLC6A5 | - Closed in the default model.
Isovalerylglycine Transport, Extracellular | chloride [cytosol] + 3 Na+ [cytosol] + isovalerylglycine [cytosol] <=> chloride [extracellular] + 3 Na+ [extracellular] + isovalerylglycine [extracellular] | several | - | SLC6A5 | 20649585, 12719981
MAR06058 | chloride [extracellular] => chloride [cytosol] | several | - | SLC26A7 or SLC26A9 | 12811560 Closed in the default model.
CLCFTRtm | chloride [cytosol] => chloride [mitochondria] | several | - | - | - Closed in the default model.
Chloride Hydroxide Mitochondrial Transport | hydroxide [cytosol] + chloride [mitochondria] => chloride [cytosol] + hydroxide [mitochondria] | several | - | - | - Closed in the default model.
MAR08747 | 2 hydroxide [mitochondria] + thiamin-PP [cytosol] => 2 hydroxide [cytosol] + thiamin-PP [mitochondria] | several | - | - | - Closed in the default model.
MAR06533 | 2 chloride [extracellular] + hydroxide [cytosol] => 2 chloride [cytosol] + hydroxide [extracellular] | several | - | SLC26A6 | - Closed in the default model.
MAR07682 | 5-formyl-THF [cytosol] + hydroxide [extracellular] => 5-formyl-THF [extracellular] + hydroxide [cytosol] | several | - | SLC19A1 | 9602167 Closed in the default model.
5-Formyltetrahydrofolate Transport via Anion Exchange | 5-formyl-THF [extracellular] + H2O [cytosol] <=> 5-formyl-THF [cytosol] + H2O [extracellular] | several | - | SLC19A1 | 11375437, 14770311
MAR07686 | hydroxide [cytosol] + thiamin-P [extracellular] => hydroxide [extracellular] + thiamin-P [cytosol] | several | - | SLC19A1 | 9602167 Closed in the default model.
MAR07683 | 5-methyl-THF [cytosol] + hydroxide [extracellular] => 5-methyl-THF [extracellular] + hydroxide [cytosol] | several | - | SLC19A1 | 9602167 Closed in the default model.
5-Methyltetrahydrofolate Transport via Anion Exchange | 5-methyl-THF [extracellular] + H2O [cytosol] <=> 5-methyl-THF [cytosol] + H2O [extracellular] | several | - | SLC19A1 | 11375437, 14770311
MAR03916 | 5-methyl-THF [cytosol] => 5-methyl-THF [extracellular] | several | - | FOLR1 or FOLR3 | - Closed in the default model.
MAR08745 | hydroxide [cytosol] + thiamin-P [mitochondria] => hydroxide [mitochondria] + thiamin-P [cytosol] | several | - | - | - Closed in the default model.
Thiamine Monophosphate Transport, Mitochondrial | H2O [mitochondria] + thiamin-P [cytosol] => H2O [cytosol] + thiamin-P [mitochondria] | several | - | - | 12014993, 9755848 Closed in the default model.
Hydroxyprogesterone Transport, Antiport | 20alpha-hydroxy-4-pregnen-3-one [extracellular] + hydroxide [cytosol] => 20alpha-hydroxy-4-pregnen-3-one [cytosol] + hydroxide [extracellular] | several | - | SLC19A1 | 17687501 Closed in the default model.
MAR07977 | 20alpha-hydroxy-4-pregnen-3-one [cytosol] <=> 20alpha-hydroxy-4-pregnen-3-one [extracellular] | several | - | - | -
Hydroxyprogesterone Transport, Active | 20alpha-hydroxy-4-pregnen-3-one [extracellular] + ATP [cytosol] + H2O [cytosol] + Na+ [extracellular] => 20alpha-hydroxy-4-pregnen-3-one [cytosol] + ADP [cytosol] + H+ [cytosol] + Na+ [cytosol] + Pi [cytosol] | several | - | - | 14980004 Closed in the default model.
MAR07684 | folate [cytosol] + hydroxide [extracellular] => folate [extracellular] + hydroxide [cytosol] | several | - | SLC19A1 | 9602167 Closed in the default model.
MAR05007 | folate [extracellular] => folate [cytosol] | several | - | FOLR1 or FOLR3 or FOLR2 | 14739191, 14977409, 14998787, 16109384, 16171773, 16750224 Closed in the default model.
MAR05006 | folate [cytosol] => folate [mitochondria] | several | - | - | 14739191, 14977409, 14998787, 16109384, 16171773, 16750224 Closed in the default model.
Folate Transport via Anion Antiport | folate [extracellular] + H2O [cytosol] <=> folate [cytosol] + H2O [extracellular] | several | 3.1.3.11 | SLC19A1 | 11375437, 14770311
Folate Transport by ABCa11 | ATP [cytosol] + folate [cytosol] + H2O [cytosol] => ADP [cytosol] + folate [extracellular] + H+ [cytosol] + Pi [cytosol] | several | - | ABCB4 or ABCC2 or ABCC1 or ABCC5 or ABCG2 or ABCC11 or ABCC4 | - Closed in the default model.
Transport of Folate | folate [extracellular] + H+ [extracellular] => folate [cytosol] + H+ [cytosol] | several | - | SLC46A1 | 19762432 Closed in the default model.
Folate Transport by Oat1 | AKG [cytosol] + folate [extracellular] + Na+ [extracellular] => AKG [extracellular] + folate [cytosol] + Na+ [cytosol] | several | - | SLC22A6 | - Closed in the default model.
Transport of Glutarate, Extracellular, Antiport | AKG [extracellular] + Glutarate [cytosol] => AKG [cytosol] + Glutarate [extracellular] | several | - | SLC22A8 | - Closed in the default model.
Mitochondrial Carrier (Mc) Tcdb:2.A.29.7.2 | AKG [cytosol] + citrate [mitochondria] => AKG [mitochondria] + citrate [cytosol] | several | - | SLC25A1 | 14598172, 16919238, 17173541, 18406340, 8132483 Closed in the default model.
Mitochondrial Carrier (Mc) Tcdb:2.A.29.7.2 | citrate [cytosol] + succinate [mitochondria] <=> citrate [mitochondria] + succinate [cytosol] | several | - | SLC25A1 | 14598172, 16919238, 17173541, 18406340, 8132483
Mitochondrial Carrier (Mc) Tcdb:2.A.29.7.2 | citrate [mitochondria] + oxalate [cytosol] => citrate [cytosol] + oxalate [mitochondria] | several | - | SLC25A1 | 14598172, 16919238, 17173541, 18406340, 8132483 Closed in the default model.
MAR04862 | Pi [mitochondria] + succinate [cytosol] => Pi [cytosol] + succinate [mitochondria] | several | - | SLC25A10 | 14598172, 10585886, 4424886, 4441366, 5099217, 8329439 Closed in the default model.
MAR04854 | fumarate [cytosol] + succinate [mitochondria] => fumarate [mitochondria] + succinate [cytosol] | several | - | SLC25A10 | 14598172, 17173541, 18406340, 10585886, 4424886, 4441366, 5099217, 8329439 Closed in the default model.
MAR04863 | succinate [cytosol] + sulfate [mitochondria] => succinate [mitochondria] + sulfate [cytosol] | several | - | SLC25A10 | 14598172, 10585886, 4424886, 4441366, 5099217, 8329439 Closed in the default model.

Subsystem: Transport reactions